Phosphatidylethanolamine Biosynthesis PE(14:0/18:2(10E,12Z)+=O(9)) (SMP0127085, PW128704)

Organism: Homo sapiens
Category: Metabolite Pathway / Metabolic

Description:
Phosphatidylethanolamines (PE) are a class of phospholipids that incorporate a phosphoric acid headgroup into a diacylglycerol backbone. They are the second most abundant phospholipid in eukaryotic cell membranes, and contrary to phosphatidylcholine, it is concentrated with phosphatidylserine in the cell membrane's inner leaflet. In Homo sapiens, there exist two phosphatidylethanolamine biosynthesis pathways. In the visualization, all enzymes that are dark green in colour are membrane-localized. The first pathway synthesizes phosphatidylethanolamine from ethanolamine via the Kennedy pathway. First, the cytosol-localized enzyme choline/ethanolamine kinase catalyzes the conversion of choline into phosphocholine. Second, choline-phosphate cytidylyltransferase, localized to the endoplasmic reticulum membrane, catalyzes the conversion of phosphocholine to CDP-choline. Last, choline/ethanolaminephosphotransferase catalyzes phosphatidylcholine biosynthesis from CDP-choline. It requires either magnesium or manganese ions as cofactors. Phosphatidylethanolamine is also synthesized from phosphatidylserine at the mitochondrial inner membrane by phosphatidylserine decarboxylase. Phosphatidylserine, itself, is synthesized using a base-exchange reaction with phosphatidylcholine. This reaction is catalyzed by phosphatidylserine synthase which is located in the endoplasmic reticulum membrane.

Reactions among these elements:
1. Ethanolamine + Adenosine triphosphate => O-Phosphoethanolamine + Adenosine diphosphate + Hydrogen Ion; enzyme: Choline/ethanolamine kinase (CHKA)
2. Cytidine triphosphate + O-Phosphoethanolamine => Pyrophosphate + CDP-ethanolamine; enzyme: Ethanolamine-phosphate cytidylyltransferase (PCYT2)

Proteins:
Choline/ethanolamine kinase (CHKB, Q9Y259); Ethanolamine-phosphate cytidylyltransferase (PCYT2, Q99447); PhosphatidylSerine SYnthase; Choline/EthanolaminePhosphoTransferase

Genes in the diagram:
CHKA, PTDSS1, PISD, CEPT1

Metabolites:
Adenosine diphosphate; Adenosine triphosphate; Carbon dioxide; CDP-ethanolamine; Choline; Cytidine monophosphate; Cytidine triphosphate; Ethanolamine; Hydrogen Ion; L-Serine; O-Phosphoethanolamine; Phosphatidylcholine; Pyrophosphate

References:
PMID 22791820, PMID 10893425, PMID 19915674, PMID 1618328, PMID 16554811, PMID 15489334, PMID 9083101, PMID 14702039